Ubiquinone and other terpenoid-quinone biosynthesis in Gardnerella vaginalis
Subsystem of 2702.94 (emmamglass/Gardnerella_Pangenome), a genome-scale metabolic model of Gardnerella vaginalis. It holds 9 reactions and 6 genes.
The model file names no subsystems; reactions are grouped by the subsystem or pathway that their identifiers have in BiGG, VMH, KEGG or MetaCyc, so a group may be only a fragment of its pathway.
The model names genes by KEGG entries, such as bgx:ESN35_09405. These are probably homologs, not this organism's own genes.

reaction | equation | compartment | EC | gene rule | PMID
Tyrosine Transaminase | 2-Oxoglutarate + L-Tyrosine <=> p-hydroxyphenylpyruvate + L-Glutamate | cytosol | 2.6.1.1, 2.6.1.5, 2.6.1.57 | bgx:ESN35_09405 or mdv:C5Q96_00430 or bgx:ESN35_02905 | -
rxn04673 | 1-4-Dihydroxy-2-naphthoate + Phytyl diphosphate => Demethylphylloquinone + CO2 + PPi + 2 H+ | cytosol | 2.5.1.- | bpsc:BBPC_0404 | -
rxn04674 | S-Adenosyl-L-methionine + Demethylphylloquinone => S-Adenosyl-homocysteine + H+ + Vitamin K1 | cytosol | 2.1.1.163 | stf:Ssal_02068 | -
R08774 | 2-Polyprenyl-6-methoxy-1,4-benzoquinone + S-Adenosyl-L-methionine <=> 2-Polyprenyl-3-methyl-6-methoxy-1,4-benzoquinone + S-Adenosyl-homocysteine + H+ | cytosol | 2.1.1.201 | stf:Ssal_02068 | -
S-Adenosyl-L-Methione:Demethylmenaquinone Methyltransferase | S-Adenosyl-L-methionine + 2dmmq7 <=> S-Adenosyl-homocysteine + H+ + mql7 | cytosol | 2.1.1.163 | stf:Ssal_02068 | -
S-adenosyl-L-methione:demethylmenaquinol methyltransferase | Demethylmenaquinol + S-Adenosyl-L-methionine <=> S-Adenosyl-homocysteine + H+ + Menaquinol | cytosol | 2.1.1.163 | stf:Ssal_02068 | -
Nadh:Menaquinone Oxidoreductase | mql7 + NADH + H+ <=> Menaquinol + NAD | cytosol | 1.6.5.2 | rsp:RSP_3025 | -
Nadh:Phylloquinone Oxidoreductase | Vitamin K1 + AH2 <=> Phytonadiol + A | cytosol | 1.6.5.2 | rsp:RSP_3025 | -
rxn03397_c | 2-Octaprenyl-6-methoxy-1,4-benzoquinone + S-Adenosyl-L-methionine => 2-Octaprenyl-3-methyl-6-methoxy-1,4-benzoquinone + S-Adenosyl-homocysteine + H+ | cytosol | 2.1.1.201 | stf:Ssal_02068 | -